alpha-Linolenic acid metabolism in Chlamydia trachomatis K/SotonK1
Subsystem of Path2Models BMID000000142382, a genome-scale metabolic model of Chlamydia trachomatis K/SotonK1. It holds 1 reaction and 1 gene.
The model assigns no subsystems; reactions are grouped by the KEGG pathway of their KEGG reaction, so a group may be only a fragment of its pathway. Arrows are two-way because the pipeline did not curate directions.

- H2O + jasmonoyl-CoA <-> H(+) + CoA + (+)-7-iso-jasmonate in the intracellular. R07902 (EC 3.1.2.20, 3.2.1.-), encoded by MetaCyc_GJU4_566_MONOMER. KEGG R07902.